# Triacylglycerol Degradation TG(18:3(9Z,12Z,15Z)/16:0/18:2(9Z,12Z)) (SMP0013336, PW014200)

Organism: Arabidopsis thaliana
Category: Metabolite Pathway / Metabolic

## Description
In higher plants, the primary seed storage reserve is triacylglycerol rather than carbohydrates. Thus, triacylglycerol degradation is an important pathway from which plants obtain energy for growth. First, triacylglycerol lipase, an enzyme localized to the oil body (storage vacuole) membrane, catalyzes the conversion of a triglyceride into a 1,2-diglyceride. Second, the predicted enzyme diglyceride lipase (coloured orange in the image) is theorized to catalyze the conversion of a 1,2-diglyceride iinto a 2-acylglycerol. Third, a 2-acylglycerol is spontaneously converted into a 1-monoglyceride. Fourth, acylhydrolase catalyzes the conversion of a 1-monoglyceride into glycerol. Fifth, glycerol kinase catalyzes the conversion of glycerol into glycerol 3-phosphate. Sixth, glycerol-3-phosphate dehydrogenase (coloured dark green in the image), localized to the mitochondrial inner membrane, catalyzes the conversion of glycerol 3-phosphate into glycerone phosphate.

## Reactions
1. Water + TG(18:3(9Z,12Z,15Z)/16:0/18:2(9Z,12Z)) => Linoleic acid + Hydrogen Ion + DG(18:3(9Z,12Z,15Z)/16:0/0:0); catalysed by triacylglycerol lipase (SDP1); EC 3.1.1.3
2. Water + DG(18:3(9Z,12Z,15Z)/16:0/0:0) => Alpha-Linolenic acid + Hydrogen Ion + MG(0:0/16:0/0:0); catalysed by diglyceride lipase (?); EC 3.1.1.34/3.1.1.79
3. MG(0:0/16:0/0:0) => MG(16:0/0:0/0:0); spontaneous
4. Water + MG(16:0/0:0/0:0) => Glycerol + Palmitic acid + Hydrogen Ion; catalysed by acylhydrolase (DSEL); EC 3.1.1.23
5. Glycerol + Adenosine triphosphate <=> Adenosine diphosphate + Hydrogen Ion + Glycerol 3-phosphate; catalysed by glycerol kinase (NHO1); EC 2.7.1.30
6. Transport: Glycerol 3-phosphate [Cytosol] => Glycerol 3-phosphate [Mitochondrial Inner Membrane]; transporter: glycerol 3-phosphate transporter (?)
7. Glycerol 3-phosphate + an electron-transfer quinone => Glycerone phosphate + electron-transfer quinol; catalysed by glycerol-3-phosphate dehydrogenase (SDP6); EC 1.1.5.3

## Linked pathways
diacylglycerol and triacylglycerol biosynthesis via TG(18:3(9Z,12Z,15Z)/16:0/18:2(9Z,12Z))

## Proteins
glycerol kinase (NHO1, Q9M8L4); acylhydrolase (DSEL, O49523); glycerol 3-phosphate transporter (?, Z0Z000); glycerol-3-phosphate dehydrogenase (SDP6, Q9SS48); diglyceride lipase (?, Z0Z000); triacylglycerol lipase (SDP1, Q9LZA6)

## Metabolites
Adenosine diphosphate; Adenosine triphosphate; Alpha-Linolenic acid; DG(18:3(9Z,12Z,15Z)/16:0/0:0); Glycerol; Glycerol 3-phosphate; Glycerone phosphate; Hydrogen Ion; Linoleic acid; MG(0:0/16:0/0:0); MG(16:0/0:0/0:0); Palmitic acid; TG(18:3(9Z,12Z,15Z)/16:0/18:2(9Z,12Z)); Water; an electron-transfer quinone; electron-transfer quinol

## References
PMID 22303259, PMID 21477884, PMID 14756771, PMID 12586344, PMID 11130712, PMID 27862469, PMID 11130713